One subsystem of AGORA2 Rahnella aquatilis HX2, a genome-scale metabolic model of Rahnella aquatilis HX2, version 2.01: 13 reactions and 13 genes.

1. arabinose-5-phosphate isomerase, EC 5.3.1.13
   D-ribulose 5-phosphate(2-) <-> D-Arabinose 5-phosphate  (cytosol)
   Genes: Q7S_RS20040

2. L-arabinose isomerase, EC 5.3.1.4
   L-arabinose <-> L-Ribulose  (cytosol)
   Genes: Q7S_RS10775

3. glucuronate isomerase (D-glucuronate), EC 5.3.1.12
   D-glucuronate <-> D-Fructuronate  (cytosol)
   Genes: Q7S_RS19780

4. Mannonate oxidoreductase, EC 1.1.1.57
   D-Mannonate + Nicotinamide adenine dinucleotide <-> D-Fructuronate + proton + Nicotinamide adenine dinucleotide - reduced  (cytosol)
   Genes: Q7S_RS06450

5. glucuronate isomerase (D-galacturonate), EC 5.3.1.12
   D-Galacturonate <-> D-Tagaturonate  (cytosol)
   Genes: Q7S_RS19780

6. tagaturonate reductase, EC 1.1.1.58
   D-Altronate + Nicotinamide adenine dinucleotide <-> proton + Nicotinamide adenine dinucleotide - reduced + D-Tagaturonate  (cytosol)
   Genes: Q7S_RS19775

7. 3-keto-L-gulonate 6-phosphate decarboxylase, EC 4.1.1.85
   3-keto-L-gulonate-6-phosphate + proton -> Carbon dioxide + L-Xylulose 5-phosphate  (cytosol)
   Genes: Q7S_RS01090

8. L-ribulose-5-phosphate 3-epimerase, EC 5.1.3.22, 5.-.-.-
   L-Ribulose 5-phosphate <-> L-Xylulose 5-phosphate  (cytosol)
   Genes: Q7S_RS01095

9. D-mannonate hydrolyase, EC 4.2.1.8
   D-Mannonate -> 2-Dehydro-3-deoxy-D-gluconate + Water  (cytosol)
   Genes: Q7S_RS10805

10. 2-dehydro-3-deoxygluconokinase, EC 2.7.1.178, 2.7.1.45
   2-Dehydro-3-deoxy-D-gluconate + ATP -> 2-Dehydro-3-deoxy-D-gluconate 6-phosphate + ADP + proton  (cytosol)
   Genes: Q7S_RS00555

11. L-ribulose-phosphate 4-epimerase, EC 5.1.3.4
   L-Ribulose 5-phosphate <-> D-xylulose 5-phosphate(2-)  (cytosol)
   Genes: Q7S_RS01100 or Q7S_RS12810

12. Rhamnulokinase, EC 2.7.1.5
   ATP + L-xylulose <-> ADP + proton + L-Xylulose 1-phosphate  (cytosol)
   Genes: Q7S_RS19390

13. xylose isomerase, EC 5.3.1.5
   aldehydo-D-xylose <-> D-xylulose  (cytosol)
   Genes: Q7S_RS12735

Genes: Q7S_RS20040, Q7S_RS10775, Q7S_RS00555, Q7S_RS19780, Q7S_RS01090, Q7S_RS06450, Q7S_RS10805, Q7S_RS01095, Q7S_RS01100, Q7S_RS12810, Q7S_RS19390, Q7S_RS19775, Q7S_RS12735

Subsystem: Pentose and glucuronate interconversions